One subsystem of Path2Models BMID000000141238, a genome-scale metabolic model of Bacillus cereus subsp. cytotoxis (strain NVH 391-98): 1 reaction and 2 genes.
The model assigns no subsystems; reactions are grouped by the KEGG pathway of their KEGG reaction, so a group may be only a fragment of its pathway. Arrows are two-way because the pipeline did not curate directions.

- 2-oxoglutarate + L-tyrosine zwitterion ⇌ 3-(4-hydroxyphenyl)pyruvate + L-glutamate in the intracellular. L-tyrosine:2-oxoglutarate aminotransferase (EC 2.6.1.1, 2.6.1.5, 2.6.1.57, 2.6.1.9), encoded by BCER98_RS06760 [Bcer98_1268] or hisC [Bcer98_1241].

Genes: BCER98_RS06760, hisC

Subsystem: Novobiocin biosynthesis